Cardiolipin Biosynthesis CL(20:4(5Z,8Z,11Z,14Z)/22:5(7Z,10Z,13Z,16Z,19Z)/22:5(7Z,10Z,13Z,16Z,19Z)/18:1(9Z)) (SMP0029782, PW030659)

Organism: Homo sapiens
Category: Metabolic

Reactions:
1. NADH + Dihydroxyacetone phosphate + Hydrogen Ion => NAD + Glycerol 3-phosphate; enzyme: Glycerol-3-phosphate dehydrogenase [NAD(+)], cytoplasmic (GPD1)
2. Arachidonyl-CoA + Glycerol 3-phosphate => Coenzyme A + LPA(20:4(5Z,8Z,11Z,14Z)/0:0); enzyme: Glycerol-3-phosphate acyltransferase 1, mitochondrial (GPAM)
3. Clupanodonoyl-CoA + LPA(20:4(5Z,8Z,11Z,14Z)/0:0) => Coenzyme A + PA(20:4(5Z,8Z,11Z,14Z)/22:5(7Z,10Z,13Z,16Z,19Z)); enzyme: 1-acyl-sn-glycerol-3-phosphate acyltransferase epsilon (AGPAT5)
4. Cytidine triphosphate + PA(20:4(5Z,8Z,11Z,14Z)/22:5(7Z,10Z,13Z,16Z,19Z)) => CDP-DG(20:4(5Z,8Z,11Z,14Z)/22:5(7Z,10Z,13Z,16Z,19Z)) + Pyrophosphate; enzyme: Phosphatidate cytidylyltransferase 2 (CDS2); EC 2.7.7.41
5. CDP-DG(20:4(5Z,8Z,11Z,14Z)/22:5(7Z,10Z,13Z,16Z,19Z)) + Glycerol 3-phosphate => Cytidine monophosphate + PGP(20:4(5Z,8Z,11Z,14Z)/22:5(7Z,10Z,13Z,16Z,19Z)); enzyme: CDP-diacylglycerol--glycerol-3-phosphate 3-phosphatidyltransferase, mitochondrial (PGS1); EC 2.7.8.5
6. PGP(20:4(5Z,8Z,11Z,14Z)/22:5(7Z,10Z,13Z,16Z,19Z)) + Water => PG(20:4(5Z,8Z,11Z,14Z)/22:5(7Z,10Z,13Z,16Z,19Z)) + Phosphate; enzyme: Phosphatidylglycerophosphatase and protein-tyrosine phosphatase 1 (PTPMT1)
7. PG(20:4(5Z,8Z,11Z,14Z)/22:5(7Z,10Z,13Z,16Z,19Z)) + CDP-DG(22:5(7Z,10Z,13Z,16Z,19Z)/18:1(9Z)) => Cytidine monophosphate + CL(20:4(5Z,8Z,11Z,14Z)/22:5(7Z,10Z,13Z,16Z,19Z)/22:5(7Z,10Z,13Z,16Z,19Z)/18:1(9Z)); enzyme: Cardiolipin synthase (CRLS1)

Linked pathways:
Glycolysis via Dihydroxyacetone phosphate

Proteins:
Phosphatidate cytidylyltransferase 2 (CDS2, O95674); Cardiolipin synthase (CRLS1, Q9UJA2); CDP-diacylglycerol--glycerol-3-phosphate 3-phosphatidyltransferase, mitochondrial (PGS1, Q32NB8); Glycerol-3-phosphate acyltransferase 1, mitochondrial (GPAM, Q9HCL2); Glycerol-3-phosphate dehydrogenase [NAD(+)], cytoplasmic (GPD1, P21695); Phosphatidylglycerophosphatase and protein-tyrosine phosphatase 1 (PTPMT1, Q8WUK0); 1-acyl-sn-glycerol-3-phosphate acyltransferase epsilon (AGPAT5, Q9NUQ2)

Metabolites:
Arachidonyl-CoA; CDP-DG(20:4(5Z,8Z,11Z,14Z)/22:5(7Z,10Z,13Z,16Z,19Z)); CDP-DG(22:5(7Z,10Z,13Z,16Z,19Z)/18:1(9Z)); CL(20:4(5Z,8Z,11Z,14Z)/22:5(7Z,10Z,13Z,16Z,19Z)/22:5(7Z,10Z,13Z,16Z,19Z)/18:1(9Z)); Clupanodonoyl-CoA; Coenzyme A; Cytidine monophosphate; Cytidine triphosphate; Dihydroxyacetone phosphate; Glycerol 3-phosphate; Hydrogen Ion; LPA(20:4(5Z,8Z,11Z,14Z)/0:0); NAD; NADH; PA(20:4(5Z,8Z,11Z,14Z)/22:5(7Z,10Z,13Z,16Z,19Z)); PG(20:4(5Z,8Z,11Z,14Z)/22:5(7Z,10Z,13Z,16Z,19Z)); PGP(20:4(5Z,8Z,11Z,14Z)/22:5(7Z,10Z,13Z,16Z,19Z)); Phosphate; Pyrophosphate; Water

Summary:
Cardiolipin (CL) is an important component of the inner mitochondrial membrane where it constitutes about 20% of the total lipid composition. It is essential for the optimal function of numerous enzymes that are involved in mitochondrial energy metabolism. (Wikipedia) Cardiolipin biosynthesis occurs mainly in the mitochondria, but there also exists an alternative synthesis route for CDP-diacylglycerol that takes place in the endoplasmic reticulum. This second route may supplement this pathway. All membrane-localized enzymes are coloured dark green in the image. First, dihydroxyacetone phosphate (or glycerone phosphate) from glycolysis is used by the cytosolic enzyme glycerol-3-phosphate dehydrogenase [NAD(+)] to synthesize sn-glycerol 3-phosphate. Second, the mitochondrial outer membrane enzyme glycerol-3-phosphate acyltransferase esterifies an acyl-group to the sn-1 position of sn-glycerol 3-phosphate to form 1-acyl-sn-glycerol 3-phosphate (lysophosphatidic acid or LPA). Third, the enzyme 1-acyl-sn-glycerol-3-phosphate acyltransferase converts LPA into phosphatidic acid (PA or 1,2-diacyl-sn-glycerol 3-phosphate) by esterifying an acyl-group to the sn-2 position of the glycerol backbone. PA is then transferred to the inner mitochondrial membrane to continue cardiolipin synthesis. Fourth, magnesium-dependent phosphatidate cytidylyltransferase catalyzes the conversion of PA into CDP-diacylglycerol. Fifth, CDP-diacylglycerol--glycerol-3-phosphate 3-phosphatidyltransferase synthesizes phosphatidylglycerophosphate (PGP). Sixth, phosphatidylglycerophosphatase and protein-tyrosine phosphatase dephosphorylates PGP to form phosphatidylglycerol (PG). Last, cardiolipin synthase catalyzes the synthesis of cardiolipin by transferring a phosphatidyl group from a second CDP-diacylglycerol to PG. It requires a divalent metal cation cofactor.

References:
PMID 16678169, PMID 21173190, PMID 22409430, PMID 18238778, PMID 16460752, PMID 24549054, PMID 7772607, PMID 14702039, PMID 17974005